A KEGG organism pathway
Organism: Helicobacter pylori Rif1 (Prokaryotes > Bacteria > Campylobacterota > Helicobacter)
Derived from the reference map by orthology, which does not show that the pathway is active here.

Reactions
- Malonyl-CoA + Acyl-carrier protein => Malonyl-[acyl-carrier protein]. Malonyl-CoA + Acyl-carrier protein <=> CoA + Malonyl-[acyl-carrier protein] (R01626, EC 2.3.1.39). Catalysed by [acyl-carrier-protein] S-malonyltransferase: C695_00440.
- Apo-[acyl-carrier protein] => Acyl-carrier protein. CoA + Apo-[acyl-carrier protein] <=> Adenosine 3',5'-bisphosphate + Acyl-carrier protein (R01625, EC 2.7.8.7). Catalysed by holo-[acyl-carrier protein] synthase: acpS (C695_04145).

Other genes on the map
- C695_04955: acyl carrier protein [K02078]
- acpP (C695_02890): acyl carrier protein [K02078]

This pathway is Mycolic acid biosynthesis - Helicobacter pylori Rif1.
KEGG pathway her00074
Class: Metabolism > Lipid metabolism
